Oxidative phosphorylation in Campylobacter jejuni jejuni ICDCCJ07004
Subsystem of AGORA 1.03 Campylobacter jejuni jejuni ICDCCJ07004, a genome-scale metabolic model of Campylobacter jejuni jejuni ICDCCJ07004. It holds 4 reactions and 6 genes.

1. Cytochrome Cbb3 oxidase (Ubiquinol)
   4 H+ [cytosol] + 0.5 O2 [cytosol] + Ubiquinol-8 [cytosol] -> H2O [cytosol] + 4 H+ [extracellular space] + Ubiquinone-8 [cytosol]

2. cytochrome-c oxidase (2 protons)
   2 Ferrocytochrome C + 2 H+ + 0.5 O2 -> 2 Ferricytochrome c + H2O  (cytosol)
   Genes: 6666666.58937.peg.1660 or 6666666.58937.peg.1662 or 6666666.58937.peg.1661 or (6666666.58937.peg.1663 or 6666666.58937.peg.1664)

3. Cytochrome oxidase, proton pump (Menaquinol)
   4 H+ [cytosol] + Menaquinol 8 [cytosol] + 0.5 O2 [cytosol] -> H2O [cytosol] + 4 H+ [extracellular space] + Menaquinone 8 [cytosol]

4. Inorganic Diphosphatase, EC 3.6.1.1
   H2O + Diphosphate -> H+ + 2 phosphate  (cytosol)
   Genes: 6666666.58937.peg.689